Alcanivorax-pacificus (paromita98/RECONSTRUCTION-OF-GENOME-SCALE-METABOLIC-MODEL): L-tyrosine degradation V (Stickland reaction)
Organism: Isoalcanivorax pacificus
18 reactions and 11 genes.

- 2-Oxoglutarate + L-Tryptophan <=> L-Glutamate + Indolepyruvate in the cytosol. L-Tryptophan:2-oxoglutarate aminotransferase (EC 2.6.1.1, 2.6.1.57, 2.6.1.27), encoded by NZ_CP004387_1_2312459_2313628 or NZ_CP004387_1_766804_765707.
- 2-Oxoglutarate + 5-Hydroxy-L-tryptophan <=> L-Glutamate + 5-Hydroxyindolepyruvate in the cytosol. 5-Hydroxy-L-tryptophan:2-oxoglutarate aminotransferase (EC 2.6.1.1, 2.6.1.57, 2.6.1.27), encoded by NZ_CP004387_1_2312459_2313628 or NZ_CP004387_1_766804_765707.
- NAD + Indolelactate <=> H+ + NADH + Indolepyruvate in the cytosol. Indolelactate:NAD+ oxidoreductase (EC 1.1.1.110, 1.1.1.222), no gene assigned.
- NAD + PLCT <=> H+ + NADH + Phenylpyruvate in the cytosol. Phenyllactate:NAD+ oxidoreductase (EC 1.1.1.110, 1.1.1.222), no gene assigned.
- NADP + PLCT <=> H+ + NADPH + Phenylpyruvate in the cytosol. Phenyllactate:NADP+ oxidoreductase (EC 1.1.1.110, 1.1.1.222), no gene assigned.
- NAD + HPL <=> H+ + NADH + p-hydroxyphenylpyruvate in the cytosol. 4-hydroxyphenyllactate:NAD+ oxidoreductase (EC 1.1.1.110, 1.1.1.222), no gene assigned.
- NAD + (R)-3-(4-Hydroxyphenyl)lactate <=> H+ + NADH + p-hydroxyphenylpyruvate in the cytosol. (R)-3-(4-hydroxyphenyl)lactate:NAD+ 2-oxidoreductase (EC 1.1.1.110, 1.1.1.222), no gene assigned.
- NADP + HPL <=> H+ + NADPH + p-hydroxyphenylpyruvate in the cytosol. 4-Hydroxyphenyllactate:NADP+ oxidoreductase (EC 1.1.1.110, 1.1.1.222), no gene assigned.
- NADP + (R)-3-(4-Hydroxyphenyl)lactate <=> H+ + NADPH + p-hydroxyphenylpyruvate in the cytosol. (R)-3-(4-hydroxyphenyl)lactate:NADP+ 2-oxidoreductase (EC 1.1.1.110, 1.1.1.222), no gene assigned.
- H+ + PLCT + Cinnamoyl-CoA => (E)-Cinnamate + (R)-Phenyllactyl-CoA in the cytosol. (E)-cinnamoyl-CoA:(R)-phenyllactate CoA-transferase (EC 2.8.3.17), no gene assigned.
- (E)-Cinnamate + ETF-Reduced => H+ + ETF-Oxidized + Phenylpropanoate in the cytosol. 3-(aryl)acrylate reductase (EC 1.3.8.15), encoded by NZ_CP004387_1_1486070_1487230 or NZ_CP004387_1_1494257_1495345 or NZ_CP004387_1_1655092_1656213 or NZ_CP004387_1_1928012_1926861 or NZ_CP004387_1_21444_22580 or NZ_CP004387_1_2839150_2838017 or NZ_CP004387_1_3649674_3650813 or NZ_CP004387_1_369686_368481 or NZ_CP004387_1_984489_985610.
- (R)-Phenyllactyl-CoA => H2O + H+ + Cinnamoyl-CoA in the cytosol. (R)-3-(aryl)lactoyl-CoA dehydratase (EC 4.2.1.175), no gene assigned.
- (R)-3-(indol-3-yl)lactoyl-CoA => H2O + (E)-3-(indol-3-yl)acryloyl-CoA in the cytosol. (R)-3-(aryl)lactoyl-CoA dehydratase (EC 4.2.1.175), no gene assigned.
- Indolelactate + (E)-3-(indol-3-yl)acryloyl-CoA <=> (R)-3-(indol-3-yl)lactoyl-CoA + (2E)-3-(1H-indol-3-yl)prop-2-enoate in the cytosol. 3-(aryl)acryloyl-CoA:(R)-3-(aryl)lactate CoA-transferase (EC 2.8.3.17), no gene assigned.
- ETF-Reduced + (2E)-3-(1H-indol-3-yl)prop-2-enoate => H+ + ETF-Oxidized + 3-(1H-indol-3-yl)propanoate in the cytosol. 3-(aryl)acrylate reductase (EC 1.3.8.15), encoded by NZ_CP004387_1_1486070_1487230 or NZ_CP004387_1_1494257_1495345 or NZ_CP004387_1_1655092_1656213 or NZ_CP004387_1_1928012_1926861 or NZ_CP004387_1_21444_22580 or NZ_CP004387_1_2839150_2838017 or NZ_CP004387_1_3649674_3650813 or NZ_CP004387_1_369686_368481 or NZ_CP004387_1_984489_985610.
- (2R)-2-hydroxy-3-(4-hydroxyphenyl)propanoyl-CoA => H2O + 4-Coumaroyl-CoA in the cytosol. (R)-3-(aryl)lactoyl-CoA dehydratase (EC 4.2.1.175), no gene assigned.
- 4-Coumaroyl-CoA + (R)-3-(4-Hydroxyphenyl)lactate <=> 4-Coumarate + (2R)-2-hydroxy-3-(4-hydroxyphenyl)propanoyl-CoA in the cytosol. 3-(aryl)acryloyl-CoA:(R)-3-(aryl)lactate CoA-transferase (EC 2.8.3.17), no gene assigned.
- 4-Coumarate + ETF-Reduced => H+ + ETF-Oxidized + Phloretate in the cytosol. 3-(aryl)acrylate reductase (EC 1.3.8.15), encoded by NZ_CP004387_1_1486070_1487230 or NZ_CP004387_1_1494257_1495345 or NZ_CP004387_1_1655092_1656213 or NZ_CP004387_1_1928012_1926861 or NZ_CP004387_1_21444_22580 or NZ_CP004387_1_2839150_2838017 or NZ_CP004387_1_3649674_3650813 or NZ_CP004387_1_369686_368481 or NZ_CP004387_1_984489_985610.